A KEGG organism pathway
Organism: Mycobacterium tuberculosis BT2 (Prokaryotes > Bacteria > Actinomycetota > Mycobacterium)
The steps and any description are KEGG's general ones. This genome's genes are matched to them by orthology.

[Reaction sequence 1]
1. Pyruvate + Thiamin diphosphate => 2-(alpha-Hydroxyethyl)thiamine diphosphate. Pyruvate + Thiamin diphosphate <=> 2-(alpha-Hydroxyethyl)thiamine diphosphate + CO2 (R00014, EC 1.2.4.1). Catalysed by pyruvate dehydrogenase E1 component: aceE (HKBT2_2366).
2. 2-(alpha-Hydroxyethyl)thiamine diphosphate + Enzyme N6-(lipoyl)lysine <=> [Dihydrolipoyllysine-residue acetyltransferase] S-acetyldihydrolipoyllysine + Thiamin diphosphate (R03270, EC 1.2.4.1). Catalysed by pyruvate dehydrogenase E1 component: aceE.
3. [Dihydrolipoyllysine-residue acetyltransferase] S-acetyldihydrolipoyllysine => Acetyl-CoA + Enzyme N6-(dihydrolipoyl)lysine. Acetyl-CoA + Enzyme N6-(dihydrolipoyl)lysine <=> CoA + [Dihydrolipoyllysine-residue acetyltransferase] S-acetyldihydrolipoyllysine (R02569, EC 2.3.1.12). Catalysed by pyruvate dehydrogenase E2 component (dihydrolipoyllysine-residue acetyltransferase): dlaT (HKBT2_2337).
* Alternative to steps 1-3: Pyruvate => Acetyl-CoA. Pyruvate + CoA + NAD+ <=> Acetyl-CoA + CO2 + NADH + H+ (R00209, EC 1.2.1.104). Catalysed by pyruvate dehydrogenase E1 component: aceE; dihydrolipoyl dehydrogenase: lpd (HKBT2_0480); pyruvate dehydrogenase E2 component (dihydrolipoyllysine-residue acetyltransferase): dlaT.
4. Enzyme N6-(dihydrolipoyl)lysine <=> Enzyme N6-(lipoyl)lysine. Enzyme N6-(dihydrolipoyl)lysine + NAD+ <=> Enzyme N6-(lipoyl)lysine + NADH + H+ (R07618, EC 1.8.1.4). Catalysed by dihydrolipoyl dehydrogenase: lpd.

[Reaction sequence 2]
1. Octanoyl-[acp] => [Lipoyl-carrier protein E2]-N6-octanoyl-L-lysine. Octanoyl-[acp] + Lipoyl-carrier protein E2 <=> [Lipoyl-carrier protein E2]-N6-octanoyl-L-lysine + Acyl-carrier protein (R12427, EC 2.3.1.181). Catalysed by lipoyl(octanoyl) transferase: lipB (HKBT2_2339).
2. [Lipoyl-carrier protein E2]-N6-octanoyl-L-lysine => Enzyme N6-(dihydrolipoyl)lysine. [Lipoyl-carrier protein E2]-N6-octanoyl-L-lysine + [Fe-S] cluster scaffold protein carrying a [4Fe-4S]2+ cluster + 2 S-Adenosyl-L-methionine + 2 Reduced [2Fe-2S] ferredoxin + 8 H+ <=> Enzyme N6-(dihydrolipoyl)lysine + [Fe-S] cluster scaffold protein + 2 Hydrogen sulfide + 4 Fe2+ + 2 L-Methionine + 2 5'-Deoxyadenosine + 2 Oxidized [2Fe-2S] ferredoxin (R12423, EC 2.8.1.8). Catalysed by lipoyl synthase: lipA (HKBT2_2340).
3. From the substrate of step 1: Octanoyl-[acp] => [Glycine cleavage system H]-N6-octanoyl-L-lysine. Octanoyl-[acp] + Glycine cleavage system H <=> [Glycine cleavage system H]-N6-octanoyl-L-lysine + Acyl-carrier protein (R12428, EC 2.3.1.181). Catalysed by lipoyl(octanoyl) transferase: lipB.
4. [Glycine cleavage system H]-N6-octanoyl-L-lysine => Dihydrolipoylprotein. [Glycine cleavage system H]-N6-octanoyl-L-lysine + [Fe-S] cluster scaffold protein carrying a [4Fe-4S]2+ cluster + 2 S-Adenosyl-L-methionine + 2 Reduced [2Fe-2S] ferredoxin + 8 H+ <=> Dihydrolipoylprotein + [Fe-S] cluster scaffold protein + 2 Hydrogen sulfide + 4 Fe2+ + 2 L-Methionine + 2 5'-Deoxyadenosine + 2 Oxidized [2Fe-2S] ferredoxin (R12424, EC 2.8.1.8). Catalysed by lipoyl synthase: lipA.

[Reaction sequence 3]
1. Glycine + Lipoylprotein <=> [Protein]-S8-aminomethyldihydrolipoyllysine + CO2 (R03425, EC 1.4.4.2). Catalysed by glycine cleavage system P protein (glycine dehydrogenase): gcvB (HKBT2_1929).
2. [Protein]-S8-aminomethyldihydrolipoyllysine + Tetrahydrofolate <=> Dihydrolipoylprotein + 5,10-Methylenetetrahydrofolate + Ammonia (R04125, EC 2.1.2.10). Catalysed by glycine cleavage system T protein (aminomethyltransferase): gcvT (HKBT2_2333).
3. Dihydrolipoylprotein <=> Lipoylprotein. Dihydrolipoylprotein + NAD+ <=> Lipoylprotein + NADH + H+ (R03815, EC 1.8.1.4). Catalysed by dihydrolipoyl dehydrogenase: lpd.
4. From the substrate of step 2: Glycine + Tetrahydrofolate => Ammonia + 5,10-Methylenetetrahydrofolate. Glycine + Tetrahydrofolate + NAD+ <=> 5,10-Methylenetetrahydrofolate + Ammonia + CO2 + NADH + H+ (R01221, EC 1.4.1.27). Catalysed by glycine cleavage system P protein (glycine dehydrogenase): gcvB; dihydrolipoyl dehydrogenase: lpd; glycine cleavage system T protein (aminomethyltransferase): gcvT; glycine cleavage system H protein: gcvH (HKBT2_1923).

[Further reactions]
* Links Enzyme N6-(dihydrolipoyl)lysine + 2-Methylpropanoyl-CoA and [Dihydrolipoyllysine-residue (2-methylpropanoyl)transferase] S-(2-methylpropanoyl)dihydrolipoyllysine. 2-Methylpropanoyl-CoA + Enzyme N6-(dihydrolipoyl)lysine <=> CoA + [Dihydrolipoyllysine-residue (2-methylpropanoyl)transferase] S-(2-methylpropanoyl)dihydrolipoyllysine (R02662, EC 2.3.1.168). Catalysed by 2-oxoisovalerate dehydrogenase E2 component (dihydrolipoyl transacylase): pdhC (HKBT2_2637).
* Links Enzyme N6-(dihydrolipoyl)lysine + (S)-2-Methylbutanoyl-CoA and [Dihydrolipoyllysine-residue (2-methylpropanoyl)transferase] S-(2-methylbutanoyl)dihydrolipoyllysine. (S)-2-Methylbutanoyl-CoA + Enzyme N6-(dihydrolipoyl)lysine <=> CoA + [Dihydrolipoyllysine-residue (2-methylpropanoyl)transferase] S-(2-methylbutanoyl)dihydrolipoyllysine (R03174, EC 2.3.1.168). Catalysed by 2-oxoisovalerate dehydrogenase E2 component (dihydrolipoyl transacylase): pdhC.
* Links Enzyme N6-(dihydrolipoyl)lysine + 3-Methylbutanoyl-CoA and [Dihydrolipoyllysine-residue (2-methylpropanoyl)transferase] S-(3-methylbutanoyl)dihydrolipoyllysine. 3-Methylbutanoyl-CoA + Enzyme N6-(dihydrolipoyl)lysine <=> CoA + [Dihydrolipoyllysine-residue (2-methylpropanoyl)transferase] S-(3-methylbutanoyl)dihydrolipoyllysine (R04097, EC 2.3.1.168). Catalysed by 2-oxoisovalerate dehydrogenase E2 component (dihydrolipoyl transacylase): pdhC.
* 2-Oxoglutarate + Thiamin diphosphate => 3-Carboxy-1-hydroxypropyl-ThPP. 2-Oxoglutarate + Thiamin diphosphate <=> 3-Carboxy-1-hydroxypropyl-ThPP + CO2 (R00621, EC 1.2.4.2). Catalysed by multifunctional 2-oxoglutarate metabolism enzyme: kgd (HKBT2_1332).
* 3-Carboxy-1-hydroxypropyl-ThPP + Enzyme N6-(lipoyl)lysine <=> [Dihydrolipoyllysine-residue succinyltransferase] S-succinyldihydrolipoyllysine + Thiamin diphosphate (R03316, EC 1.2.4.2). Catalysed by multifunctional 2-oxoglutarate metabolism enzyme: kgd.
* Links Thiamin diphosphate + 3-Methyl-2-oxobutanoic acid and 2-Methyl-1-hydroxypropyl-ThPP. 3-Methyl-2-oxobutanoic acid + Thiamin diphosphate <=> 2-Methyl-1-hydroxypropyl-ThPP + CO2 (R07599, EC 1.2.4.4). Catalysed by 2-oxoisovalerate dehydrogenase E1 component subunit alpha: pdhA (HKBT2_2639); 2-oxoisovalerate dehydrogenase E1 component subunit beta: pdhB (HKBT2_2638).
* Links 2-Methyl-1-hydroxypropyl-ThPP + Enzyme N6-(lipoyl)lysine and Thiamin diphosphate + [Dihydrolipoyllysine-residue (2-methylpropanoyl)transferase] S-(2-methylpropanoyl)dihydrolipoyllysine. 2-Methyl-1-hydroxypropyl-ThPP + Enzyme N6-(lipoyl)lysine <=> [Dihydrolipoyllysine-residue (2-methylpropanoyl)transferase] S-(2-methylpropanoyl)dihydrolipoyllysine + Thiamin diphosphate (R07600, EC 1.2.4.4). Catalysed by 2-oxoisovalerate dehydrogenase E1 component subunit alpha: pdhA; 2-oxoisovalerate dehydrogenase E1 component subunit beta: pdhB.
* Links Thiamin diphosphate + 4-Methyl-2-oxopentanoate and 3-Methyl-1-hydroxybutyl-ThPP. 4-Methyl-2-oxopentanoate + Thiamin diphosphate <=> 3-Methyl-1-hydroxybutyl-ThPP + CO2 (R07601, EC 1.2.4.4). Catalysed by 2-oxoisovalerate dehydrogenase E1 component subunit alpha: pdhA; 2-oxoisovalerate dehydrogenase E1 component subunit beta: pdhB.
* Links 3-Methyl-1-hydroxybutyl-ThPP + Enzyme N6-(lipoyl)lysine and Thiamin diphosphate + [Dihydrolipoyllysine-residue (2-methylpropanoyl)transferase] S-(3-methylbutanoyl)dihydrolipoyllysine. 3-Methyl-1-hydroxybutyl-ThPP + Enzyme N6-(lipoyl)lysine <=> [Dihydrolipoyllysine-residue (2-methylpropanoyl)transferase] S-(3-methylbutanoyl)dihydrolipoyllysine + Thiamin diphosphate (R07602, EC 1.2.4.4). Catalysed by 2-oxoisovalerate dehydrogenase E1 component subunit alpha: pdhA; 2-oxoisovalerate dehydrogenase E1 component subunit beta: pdhB.
* Links Thiamin diphosphate + (S)-3-Methyl-2-oxopentanoic acid and 2-Methyl-1-hydroxybutyl-ThPP. (S)-3-Methyl-2-oxopentanoic acid + Thiamin diphosphate <=> 2-Methyl-1-hydroxybutyl-ThPP + CO2 (R07603, EC 1.2.4.4). Catalysed by 2-oxoisovalerate dehydrogenase E1 component subunit alpha: pdhA; 2-oxoisovalerate dehydrogenase E1 component subunit beta: pdhB.
* Links 2-Methyl-1-hydroxybutyl-ThPP + Enzyme N6-(lipoyl)lysine and Thiamin diphosphate + [Dihydrolipoyllysine-residue (2-methylpropanoyl)transferase] S-(2-methylbutanoyl)dihydrolipoyllysine. 2-Methyl-1-hydroxybutyl-ThPP + Enzyme N6-(lipoyl)lysine <=> [Dihydrolipoyllysine-residue (2-methylpropanoyl)transferase] S-(2-methylbutanoyl)dihydrolipoyllysine + Thiamin diphosphate (R07604, EC 1.2.4.4). Catalysed by 2-oxoisovalerate dehydrogenase E1 component subunit alpha: pdhA; 2-oxoisovalerate dehydrogenase E1 component subunit beta: pdhB.
* [Dihydrolipoyllysine-residue succinyltransferase] S-succinyldihydrolipoyllysine => Succinyl-CoA + Enzyme N6-(dihydrolipoyl)lysine. Succinyl-CoA + Enzyme N6-(dihydrolipoyl)lysine <=> CoA + [Dihydrolipoyllysine-residue succinyltransferase] S-succinyldihydrolipoyllysine (R02570, EC 2.3.1.61). Catalysed by multifunctional 2-oxoglutarate metabolism enzyme: kgd.

The pathway described above: Lipoic acid metabolism - Mycobacterium tuberculosis BT2
KEGG pathway mtuu00785
Class: Metabolism > Metabolism of cofactors and vitamins

[Modules complete in this genome]
* Glycine cleavage system (M00621)
* Pyruvate oxidation, pyruvate => acetyl-CoA (M00307)
* Lipoic acid biosynthesis, plants and bacteria, octanoyl-ACP => dihydrolipoyl-E2/H (M00881)
